Geraniol degradation in Saprospira grandis (strain Lewin)
Subsystem of Path2Models BMID000000140803, a genome-scale metabolic model of Saprospira grandis (strain Lewin). It holds 8 reactions and 3 genes.
The model assigns no subsystems; reactions are grouped by the KEGG pathway of their KEGG reaction, so a group may be only a fragment of its pathway. Arrows are two-way because the pipeline did not curate directions.

- H2O + (2E)-5-methylhexa-2,4-dienoyl-CoA <=> 3-hydroxy-5-methylhex-4-enoyl-CoA in the intracellular. 3-hydroxy-5-methylhex-4-enoyl-CoA hydro-lyase (EC 4.2.1.-, 4.2.1.17), encoded by SGRA_2517. KEGG R08093.
- H(+) + NADH(2-) + 5-methyl-3-oxo-4-hexenoyl-CoA <=> 3-hydroxy-5-methylhex-4-enoyl-CoA + NAD(+) in the intracellular. 3-hydroxy-5-methylhex-4-enoyl-CoA:NAD+ oxidoreductase (EC 1.1.1.35), encoded by SGRA_2517. KEGG R08094.
- H2O + (R)-(+)-citronellal + NAD(+) <=> H(+) + H(+) + NADH(2-) + citronellate in the intracellular. R08087 (EC 1.2.1.-), encoded by SGRA_1131. KEGG R08087.
- H2O + (S)-(-)-citronellal + NAD(+) <=> H(+) + H(+) + NADH(2-) + citronellate in the intracellular. R08096 (EC 1.2.1.-), encoded by SGRA_1131. KEGG R08096.
- (R)-(+)-citronellol + NAD(+) <=> H(+) + NADH(2-) + (R)-(+)-citronellal in the intracellular. alcohol dehydrogenase [NAD(P)+] (EC 1.1.1.-), encoded by SGRA_1131. KEGG R10125.
- H(+) + (R)-(+)-citronellal + NADPH <=> NADP(+) + (R)-(+)-citronellol in the intracellular. R08084 (EC 1.1.1.183), encoded by SGRA_1131. KEGG R08084.
- H(+) + NADH(2-) + (S)-(-)-citronellal <=> NAD(+) + (S)-(-)-citronellol in the intracellular. alcohol dehydrogenase [NAD(P)+] (EC 1.1.1.-), encoded by SGRA_1131. KEGG R10126.
- 4 H(+) + acetate + 7-methyl-3-oxooct-6-enoyl-CoA OK <=> 4 H(+) + 3-hydroxy-3-(4-methylpent-3-en-1-yl)glutaryl-CoA(5-) in the intracellular. 3-hydroxy-3-(4-methylpent-3-en-1-yl)glutaryl-CoA acetate-lyase (7-methyl-3-oxooct-6-enoyl-CoA-forming) (EC 4.1.3.26, 4.1.3.4), encoded by SGRA_2936. KEGG R08090.

Genes: SGRA_2517, SGRA_1131, SGRA_2936